Organism: Pseudomonas aeruginosa
Category: Metabolite Pathway / Metabolic
Propagated by homology from SMP0001712

## Reactions and transport
1. Dihydroxyacetone phosphate + Hydrogen Ion + NADPH => NADP + Glycerol 3-phosphate; enzyme: glycerol-3-phosphate dehydrogenase (aerobic); EC 1.1.1.94
2. CDP-DG(17:0cycw7/17:0cycw7) + Glycerol 3-phosphate => Cytidine monophosphate + Hydrogen Ion + PGP(17:0cycw7/17:0cycw7); EC 2.7.8.5
3. Water + PGP(17:0cycw7/17:0cycw7) => PG(17:0cycw7/17:0cycw7) + Phosphate; enzyme: phosphatidylglycerophosphatase
4. PG(17:0cycw7/17:0cycw7) + PG(17:0cycw7/16:1(9Z)) => Glycerol + CL(17:0cycw7/16:1(9Z)/17:0cycw7/17:0cycw7); enzyme: cardiolipin synthase (clsA); EC 2.7.8.-
5. 9,10-Methylenehexadecanoyl-CoA + Glycerol 3-phosphate => Coenzyme A + LPA(17:0cycw7/0:0); enzyme: Glycerol-3-phosphate acyltransferase (plsB)
6. LPA(17:0cycw7/0:0) + Palmitoleyl-CoA => Coenzyme A + PA(17:0cycw7/16:1(9Z))
7. Cytidine triphosphate + Hydrogen Ion + PA(17:0cycw7/16:1(9Z)) => CDP-DG(17:0cycw7/16:1(9Z)) + Pyrophosphate
8. CDP-DG(17:0cycw7/16:1(9Z)) + L-Serine => PS(17:0cycw7/16:1(9Z)) + Cytidine monophosphate + Hydrogen Ion
9. PS(17:0cycw7/16:1(9Z)) + Hydrogen Ion => PE(17:0cycw7/16:1(9Z)) + Carbon dioxide; enzyme: Phosphatidylserine decarboxylase proenzyme (psd)
10. PE(17:0cycw7/16:1(9Z)) + PG(17:0cycw7/17:0cycw7) => Ethanolamine + CL(17:0cycw7/16:1(9Z)/17:0cycw7/17:0cycw7)
11. LPA(17:0cycw7/0:0) + acyl-[acp] => a holo-[acyl-carrier protein] + PA(17:0cycw7/16:1(9Z)); EC 2.3.1.51
12. acyl-[acp] + Glycerol 3-phosphate => LPA(17:0cycw7/0:0) + a holo-[acyl-carrier protein]; enzyme: Glycerol-3-phosphate acyltransferase (plsB); EC 2.3.1.15

## Linked pathways
Glycolysis and Pyruvate Dehydrogenase (SMP0000807) via Dihydroxyacetone phosphate

## Proteins
Cardiolipin synthase A (clsA, B7V5T6); acyl-[acp]; Phosphatidylserine decarboxylase proenzyme (psd, A6VD70); Glycerol-3-phosphate acyltransferase (plsB, B7V2U0)

## Metabolites
9,10-Methylenehexadecanoyl-CoA; CDP-DG(17:0cycw7/16:1(9Z)); CDP-DG(17:0cycw7/17:0cycw7); CL(17:0cycw7/16:1(9Z)/17:0cycw7/17:0cycw7); Carbon dioxide; Coenzyme A; Cytidine monophosphate; Cytidine triphosphate; Dihydroxyacetone phosphate; Ethanolamine; Glycerol; Glycerol 3-phosphate; Hydrogen Ion; L-Serine; LPA(17:0cycw7/0:0); NADP; NADPH; PA(17:0cycw7/16:1(9Z)); PE(17:0cycw7/16:1(9Z)); PG(17:0cycw7/16:1(9Z)); PG(17:0cycw7/17:0cycw7); PGP(17:0cycw7/17:0cycw7); PS(17:0cycw7/16:1(9Z)); Palmitoleyl-CoA; Phosphate; Pyrophosphate; Water; a holo-[acyl-carrier protein]

## Description
Phospholipids are membrane components in P. aeruginosa. All phospholipids contain sn-glycerol-3-phosphate esterified with fatty acids at the sn-1 and sn-2 positions. The reaction starts from a glycerone phosphate (dihydroxyacetone phosphate) produced in glycolysis. The glycerone phosphate is transformed into an sn-glycerol 3-phosphate (glycerol 3 phosphate) by NADPH-driven glycerol-3-phosphate dehydrogenase. sn-Glycerol 3-phosphate is transformed to a 1-acyl-sn-glycerol 3-phosphate (lysophosphatidic acid). This can be achieved by an sn-glycerol-3-phosphate acyltransferase that interacts either with a long-chain acyl-CoA or with an acyl-[acp]. The 1-acyl-sn-glycerol 3-phosphate is transformed into a 1,2-diacyl-sn-glycerol 3-phosphate (phosphatidic acid) through a 1-acylglycerol-3-phosphate O-acyltransferase. This compound is then converted into a CPD-diacylglycerol through a CTP phosphatidate cytididyltransferase. CPD-diacylglycerol can be transformed either into an L-1-phosphatidylserine or an L-1-phosphatidylglycerol-phosphate through a phosphatidylserine synthase or a phosphatidylglycerophosphate synthase, respectively. The L-1-phosphatidylserine transforms into L-1-phosphatidylethanolamine through a phosphatidylserine decarboxylase. On the other hand, L-1-phosphatidylglycerol-phosphate gets transformed into an L-1-phosphatidyl-glycerol through a phosphatidylglycerophosphatase. These 2 products combine to produce a cardiolipin and an ethanolamine. The L-1 phosphatidyl-glycerol can also interact with cardiolipin synthase resulting in a glycerol and a cardiolipin.

## References
PMID 17038190, PMID 28767643, PMID 8654980, PMID 10984043, PMID 19047519

Pathway: Phospholipid Biosynthesis CL(17:0cycw7/16:1(9Z)/17:0cycw7/17:0cycw7) (SMP0122022, PW123330)